EMBL GEMs Libanicoccus massiliensis Marseille P3237: NAD Metabolism
Organism: Libanicoccus massiliensis Marseille P3237
3 reactions and 3 genes.
The model file names no subsystems; reactions are grouped by the subsystem or pathway that their identifiers have in BiGG, VMH, KEGG or MetaCyc, so a group may be only a fragment of its pathway.

1. Nicotinate-mononucleotide adenylyltransferase, EC 6.3.5.1
   ATP + Deamino-NAD+ + L-Glutamine + H2O → AMP + L-Glutamate + H+ + NAD+ + Diphosphate  (cytosol)
   Genes: WP_073293259.1 or WP_073295426.1

2. Nicotinamide ribonucleotide phosphohydrolase, EC 3.1.3.5
   H2O + NMN → Phosphate + N Ribosylnicotinamide C11H15N2O5  (cytosol)

3. Purine nucleoside phosphorylase, EC 2.4.2.1
   Phosphate + N Ribosylnicotinamide C11H15N2O5 ⇌ H+ + Nicotinamide + Alpha-D-Ribose 1-phosphate  (cytosol)
   Genes: WP_073293928.1